Cardiolipin Biosynthesis CL(16:0/22:5(4Z,7Z,10Z,13Z,16Z)/18:2(9Z,12Z)/14:0) (SMP0207881)

Organism: Homo sapiens
Category: Metabolite Pathway / Metabolic

Summary
Cardiolipin (CL) is an important component of the inner mitochondrial membrane where it constitutes about 20% of the total lipid composition. It is essential for the optimal function of numerous enzymes that are involved in mitochondrial energy metabolism (Wikipedia). Cardiolipin biosynthesis occurs mainly in the mitochondria, but there also exists an alternative synthesis route for CDP-diacylglycerol that takes place in the endoplasmic reticulum. This second route may supplement this pathway. All membrane-localized enzymes are coloured dark green in the image. First, dihydroxyacetone phosphate (or glycerone phosphate) from glycolysis is used by the cytosolic enzyme glycerol-3-phosphate dehydrogenase [NAD(+)] to synthesize sn-glycerol 3-phosphate. Second, the mitochondrial outer membrane enzyme glycerol-3-phosphate acyltransferase esterifies an acyl-group to the sn-1 position of sn-glycerol 3-phosphate to form 1-acyl-sn-glycerol 3-phosphate (lysophosphatidic acid or LPA). Third, the enzyme 1-acyl-sn-glycerol-3-phosphate acyltransferase converts LPA into phosphatidic acid (PA or 1,2-diacyl-sn-glycerol 3-phosphate) by esterifying an acyl-group to the sn-2 position of the glycerol backbone. PA is then transferred to the inner mitochondrial membrane to continue cardiolipin synthesis. Fourth, magnesium-dependent phosphatidate cytidylyltransferase catalyzes the conversion of PA into CDP-diacylglycerol. Fifth, CDP-diacylglycerol--glycerol-3-phosphate 3-phosphatidyltransferase synthesizes phosphatidylglycerophosphate (PGP). Sixth, phosphatidylglycerophosphatase and protein-tyrosine phosphatase dephosphorylates PGP to form phosphatidylglycerol (PG). Last, cardiolipin synthase catalyzes the synthesis of cardiolipin by transferring a phosphatidyl group from a second CDP-diacylglycerol to PG. It requires a divalent metal cation cofactor.

Proteins
Glycerol-3-phosphate dehydrogenase [NAD(+)], cytoplasmic (GPD1, P21695); 1-Acyl-sn-glycerol-3-phosphate acyltransferase epsilon (AGPAT5, Q9NUQ2); Phosphatidate cytidylyltransferase 2 (CDS2, O95674); CDP-diacylglycerol--glycerol-3-phosphate 3-phosphatidyltransferase, mitochondrial (PGS1, Q32NB8); Phosphatidylglycerophosphatase and protein-tyrosine phosphatase 1 (PTPMT1, Q8WUK0); Cardiolipin synthase (CRLS1, Q9UJA2); Glycerol-3-phosphate acyltransferase

Genes in the diagram
GPAM

Metabolites
CDP-DG(16:0/22:5(4Z,7Z,10Z,13Z,16Z)); Coenzyme A; Cytidine monophosphate; Cytidine triphosphate; Dihydroxyacetone phosphate; Glycerol 3-phosphate; Hydrogen Ion; LysoPA(16:0/0:0); NAD; NADH; Osbondoyl-CoA; PA(16:0/22:5(4Z,7Z,10Z,13Z,16Z)); PG(16:0/16:0); PGP(16:0/22:5(4Z,7Z,10Z,13Z,16Z)); Phosphate; Pyrophosphate; Water

Reactions among these elements
1. Dihydroxyacetone phosphate + NADH => Glycerol 3-phosphate + NAD; enzyme: Glycerol-3-phosphate dehydrogenase [NAD(+)], cytoplasmic (GPD1)
2. LysoPA(16:0/0:0) + Osbondoyl-CoA => PA(16:0/22:5(4Z,7Z,10Z,13Z,16Z)) + Coenzyme A; enzyme: 1-Acyl-sn-glycerol-3-phosphate acyltransferase epsilon (AGPAT5)
3. Cytidine triphosphate + PA(16:0/22:5(4Z,7Z,10Z,13Z,16Z)) => Pyrophosphate + CDP-DG(16:0/22:5(4Z,7Z,10Z,13Z,16Z)); enzyme: Phosphatidate cytidylyltransferase 2 (CDS2)
4. CDP-DG(16:0/22:5(4Z,7Z,10Z,13Z,16Z)) + Glycerol 3-phosphate => PGP(16:0/22:5(4Z,7Z,10Z,13Z,16Z)) + Cytidine monophosphate; enzyme: CDP-diacylglycerol--glycerol-3-phosphate 3-phosphatidyltransferase, mitochondrial (PGS1)

References
PMID 16678169, PMID 21173190, PMID 22409430, PMID 16460752, PMID 24549054, PMID 7772607, PMID 14702039, PMID 17974005